TYR-DEG-4HPAC in an organism or community that the file does not name
Subsystem of SRR22360819_bin.26 (ParkinsonLab/Chicken_microbiome), a genome-scale metabolic model of an organism or community that the file does not name. It holds 18 reactions and 1 gene.

1. Tryptamine:oxygen oxidoreductase(deaminating)(flavin-containing) (rxn01564_c0), EC 1.4.3.21, 1.4.3.4, 1.4.3.9
   H2O + O2 + Tryptamine → H2O2 + NH3 + Indoleacetaldehyde  (cytosol)
   Genes: k141_107204_4970_3885
   KEGG R02173; MetaNetX MNXR104952

2. Tyramine:oxygen oxidoreductase(deaminating)(flavin-containing) (rxn01715_c0), EC 1.4.3.21, 1.4.3.4, 1.4.3.9
   H2O + O2 + Tyramine → H2O2 + NH3 + 4-Hydroxyphenylacetaldehyde  (cytosol)
   Genes: k141_107204_4970_3885
   KEGG R02382; MetaNetX MNXR104996

3. Aminoacetone:oxygen oxidoreductase(deaminating)(flavin-containing) (rxn01833_c0), EC 1.4.3.21, 1.4.3.4, 1.4.3.9
   H2O + O2 + Aminoacetone → H2O2 + NH3 + 2-Oxopropanal  (cytosol)
   Genes: k141_107204_4970_3885
   KEGG R02529; MetaNetX MNXR95149

4. 4-[(1R)-2-Amino-1-hydroxyethyl]-1,2-benzenediol:oxygen oxidoreductase(deaminating)(flavin-containing) (rxn01836_c0), EC 1.4.3.21, 1.4.3.4, 1.4.3.9
   H2O + O2 + Arterenol → H2O2 + NH3 + 3,4-Dihydroxymandelaldehyde  (cytosol)
   Genes: k141_107204_4970_3885
   KEGG R02532; MetaNetX MNXR94988

5. Phenethylamine:oxygen oxidoreductase (deaminating) (rxn01903_c0), EC 1.4.3.21, 1.4.3.4, 1.4.3.9
   H2O + O2 + Phenethylamine → H2O2 + NH3 + alpha-Tolualdehyde  (cytosol)
   Genes: k141_107204_4970_3885
   KEGG R02613; MetaNetX MNXR102461

6. 5-Hydroxytryptamine:oxygen oxidoreductase(deaminating)(flavin-containing) (rxn02081_c0), EC 1.4.3.21, 1.4.3.4, 1.4.3.9
   H2O + O2 + Serotonin → H2O2 + NH3 + 5-Hydroxyindoleacetaldehyde  (cytosol)
   Genes: k141_107204_4970_3885
   KEGG R02908; MetaNetX MNXR95082

7. 4-[(1R)-1-Hydroxy-2-(methylamino)ethyl]-1,2-benzenediol:oxygen oxidoreductase(deaminating)(flavin-containing) (rxn02087_c0), EC 1.4.3.21, 1.4.3.4, 1.4.3.9
   H2O + O2 + L-Adrenaline → H2O2 + 3,4-Dihydroxymandelaldehyde + Methanamine  (cytosol)
   Genes: k141_107204_4970_3885
   KEGG R02919; MetaNetX MNXR107825

8. N-Acetylputrescine:oxygen oxidoreductase(deaminating)(flavin-containing) (rxn02826_c0), EC 1.4.3.21, 1.4.3.4, 1.4.3.9
   H2O + O2 + N-Acetylputrescine → H2O2 + NH3 + N4-Acetylaminobutanal  (cytosol)
   Genes: k141_107204_4970_3885
   KEGG R04025; MetaNetX MNXR95900

9. 4-(2-Aminoethyl)-1,2-benzenediol:oxygen oxidoreductase(deaminating)(flavin-containing) (rxn02993_c0), EC 1.4.3.21, 1.4.3.4, 1.4.3.9
   H2O + O2 + Dopamine → H2O2 + NH3 + Protocatechuatealdehyde  (cytosol)
   Genes: k141_107204_4970_3885
   KEGG R04300; MetaNetX MNXR94989

10. N-Methylhistamine:oxygen oxidoreductase (deaminating) (copper-containing) (rxn03195_c0), EC 1.4.3.21, 1.4.3.4, 1.4.3.9
   H2O + O2 + 3-Methylhistamine → H2O2 + NH3 + Methylimidazoleacetaldehyde  (cytosol)
   Genes: k141_107204_4970_3885
   KEGG R04674; MetaNetX MNXR109037

11. 3-Methoxytyramine:oxygen oxidoreductase (deaminating) (copper-containing) (rxn03342_c0), EC 1.4.3.21, 1.4.3.4, 1.4.3.9
   H2O + O2 + 3-Methoxytyramine → H2O2 + NH3 + 3-Methoxy-4-hydroxyphenylacetaldehyde  (cytosol)
   Genes: k141_107204_4970_3885
   KEGG R04890; MetaNetX MNXR94931

12. L-Normetanephrine:oxygen oxidoreductase (deaminating) (copper-containing) (rxn03345_c0), EC 1.4.3.21, 1.4.3.4, 1.4.3.9
   H2O + O2 + L-Normetanephrine → H2O2 + NH3 + 3-Methoxy-4-hydroxyphenylglycolaldehyde  (cytosol)
   Genes: k141_107204_4970_3885
   KEGG R04893; MetaNetX MNXR109198

13. L-Metanephrine:oxygen oxidoreductase (deaminating) (flavin-containing) (rxn03346_c0), EC 1.4.3.21, 1.4.3.4, 1.4.3.9
   H2O + O2 + L-Metanephrine → H2O2 + Methanamine + 3-Methoxy-4-hydroxyphenylglycolaldehyde  (cytosol)
   Genes: k141_107204_4970_3885
   KEGG R04894; MetaNetX MNXR109199

14. 3-Hydroxykynurenamine:oxygen oxidoreductase(deaminating)(flavin-containing) (rxn03358_c0), EC 1.4.3.21, 1.4.3.4, 1.4.3.9
   O2 + 3-Hydroxykynurenamine → H2O2 + NH3 + Quinoline-4,8-diol  (cytosol)
   Genes: k141_107204_4970_3885
   KEGG R04907; MetaNetX MNXR94907

15. 5-Hydroxykynurenamine:oxygen oxidoreductase(deaminating)(flavin-containing) (rxn03359_c0), EC 1.4.3.21, 1.4.3.4, 1.4.3.9
   O2 + 5-Hydroxykynurenamine → H2O2 + NH3 + Quinoline-4,6-diol  (cytosol)
   Genes: k141_107204_4970_3885

16. didemethylcitalopram:oxygen oxidoreductase(deaminating)(flavin-containing) (rxn11875_c0), EC 1.4.3.21, 1.4.3.4, 1.4.3.9
   H2O + O2 + Didemethylcitalopram → H2O2 + NH3 + Citalopram aldehyde  (cytosol)
   Genes: k141_107204_4970_3885
   KEGG R08348; MetaNetX MNXR97217

17. Citalopram:oxygen oxidoreductase(deaminating)(flavin-containing) (rxn12038_c0), EC 1.4.3.21, 1.4.3.4, 1.4.3.9
   H2O + O2 + Citalopram → H2O2 + Citalopram aldehyde + (CH3)2NH  (cytosol)
   Genes: k141_107204_4970_3885
   KEGG R08346; MetaNetX MNXR111897

18. Demethylcitalopram:oxygen oxidoreductase(deaminating)(flavin-containing) (rxn12039_c0), EC 1.4.3.21, 1.4.3.4, 1.4.3.9
   H2O + O2 + Demethylcitalopram → H2O2 + Methanamine + Citalopram aldehyde  (cytosol)
   Genes: k141_107204_4970_3885
   KEGG R08347; MetaNetX MNXR111898